One subsystem of Path2Models BMID000000140712, a genome-scale metabolic model of Neisseria meningitidis serogroup B (strain MC58): 2 reactions and 2 genes.
The model assigns no subsystems; reactions are grouped by the KEGG pathway of their KEGG reaction, so a group may be only a fragment of its pathway. Arrows are two-way because the pipeline did not curate directions.

- H(+) + NADH(2-) + acetyl-CoA(4-) <-> CoA + acetaldehyde + NAD(+) in the intracellular. acetaldehyde:NAD+ oxidoreductase (CoA-acetylating) (EC 1.2.1.10), encoded by MetaCyc_GHGG_1391_MONOMER.
- (3E)-2-oxohex-3-enedioate <-> (3E)-2-oxohex-3-enedioate in the intracellular. R03966 (EC 5.3.2.-, 5.3.2.6), encoded by NMB1474.

Genes: NMB1474, MetaCyc_GHGG_1391_MONOMER

Subsystem: Benzoate degradation